Cardiolipin Biosynthesis CL(10:0/13:0/a-15:0/a-21:0) (SMP0599072)

Organism: Rattus norvegicus
Category: Metabolite Pathway / Metabolic
Propagated by homology from SMP0177211

Description:
Cardiolipin (CL) is an important component of the inner mitochondrial membrane where it constitutes about 20% of the total lipid composition. It is essential for the optimal function of numerous enzymes that are involved in mitochondrial energy metabolism (Wikipedia). Cardiolipin biosynthesis occurs mainly in the mitochondria, but there also exists an alternative synthesis route for CDP-diacylglycerol that takes place in the endoplasmic reticulum. This second route may supplement this pathway. All membrane-localized enzymes are coloured dark green in the image. First, dihydroxyacetone phosphate (or glycerone phosphate) from glycolysis is used by the cytosolic enzyme glycerol-3-phosphate dehydrogenase [NAD(+)] to synthesize sn-glycerol 3-phosphate. Second, the mitochondrial outer membrane enzyme glycerol-3-phosphate acyltransferase esterifies an acyl-group to the sn-1 position of sn-glycerol 3-phosphate to form 1-acyl-sn-glycerol 3-phosphate (lysophosphatidic acid or LPA). Third, the enzyme 1-acyl-sn-glycerol-3-phosphate acyltransferase converts LPA into phosphatidic acid (PA or 1,2-diacyl-sn-glycerol 3-phosphate) by esterifying an acyl-group to the sn-2 position of the glycerol backbone. PA is then transferred to the inner mitochondrial membrane to continue cardiolipin synthesis. Fourth, magnesium-dependent phosphatidate cytidylyltransferase catalyzes the conversion of PA into CDP-diacylglycerol. Fifth, CDP-diacylglycerol--glycerol-3-phosphate 3-phosphatidyltransferase synthesizes phosphatidylglycerophosphate (PGP). Sixth, phosphatidylglycerophosphatase and protein-tyrosine phosphatase dephosphorylates PGP to form phosphatidylglycerol (PG). Last, cardiolipin synthase catalyzes the synthesis of cardiolipin by transferring a phosphatidyl group from a second CDP-diacylglycerol to PG. It requires a divalent metal cation cofactor.

References:
PMID 15057822, PMID 22673903, PMID 15489334, PMID 15632090